Plant polysaccharide degradation in Streptococcus sanguinis SK408
Subsystem of AGORA2 Streptococcus sanguinis SK408, a genome-scale metabolic model of Streptococcus sanguinis SK408, version 2.01. It holds 5 reactions and 4 genes.

1. UDP-apiose:apigenin 7-O-beta-D-glucoside 2-O-beta-D-apiofuranosyltransferase (ABGAFT)
   Apigenin 7-O-beta-D-glucoside + UDP-apiose <-> Apigenin 7-O-[beta-D-apiosyl-(1->2)-beta-D-glucoside] + H+ + UDP  (cytosol)
   Genes: HMPREF9391_RS02705

2. a-galactosidase (stachyose) (STYSGH), EC 3.2.1.22
   H2O + Stachyose <-> D-Galactose + Raffinose  (cytosol)
   Genes: HMPREF9391_RS01490 or WP_002918109.1

3. Raffinose galactohydrolase (RAFGH), EC 3.2.1.22
   H2O + Raffinose -> D-Galactose + Sucrose  (cytosol)
   Genes: HMPREF9391_RS01490 or WP_002918109.1

4. raffinose hydrolyzing enzyme (RAFH), EC 3.2.1.26
   H2O + Raffinose -> D-Fructose + Melibiose  (cytosol)
   Genes: HMPREF9391_RS04395

5. a-galactosidase (melibiose) (GALS3), EC 3.2.1.22
   H2O + Melibiose -> D-Galactose + D-glucose  (cytosol)
   Genes: HMPREF9391_RS01490 or WP_002918109.1

Genes: HMPREF9391_RS02705, HMPREF9391_RS01490, WP_002918109.1, HMPREF9391_RS04395